AGORA2 Bacillus atrophaeus ATCC 49822 2: Reactions with no subsystem
Organism: Bacillus atrophaeus ATCC 49822 2
27 reactions and 48 genes.

reaction | equation | compartment | EC | gene rule | PMID
ATPS4: ATP synthase (four protons for one ATP) | ADP [cytosol] + 4 H+ [extracellular space] + phosphate [cytosol] → ATP [cytosol] + H2O [cytosol] + 3 H+ [cytosol] | several | 3.6.3.14 | BATR8222_RS10460 and BATR8222_RS10465 and BATR8222_RS10470 and unknown gene and BATR8222_RS10430 and unknown gene and BATR8222_RS10450 and BATR8222_RS10455 and unknown gene | -
CYTBD: cytochrome oxidase bd (ubiquinol-8: 2 protons) | 2 H+ [cytosol] + 0.5 O2 [cytosol] + Ubiquinol-8 [cytosol] → H2O [cytosol] + 2 H+ [extracellular space] + Ubiquinone-8 [cytosol] | several | 1.10.3.14 | 743711.3.2934_19.peg or 743711.3.2935_17.peg or 743711.3.4055_17.peg or 743711.3.4056_19.peg | -
CYTB_B3: menaquinol oxidase (7:2 protons) | 4 H+ [cytosol] + Menaquinol 7 [cytosol] + 0.5 O2 [cytosol] → H2O [cytosol] + 4 H+ [extracellular space] + Menaquinone 7 [cytosol] | several | 1.10.3.12 | BATR8222_RS09855 and BATR8222_RS09860 and BATR8222_RS09850 and BATR8222_RS09845 | -
CYOR3: Cytochrome-c reductase (menaquinol 7: 3 protons) | 2 Ferricytochrome c [cytosol] + H+ [cytosol] + Menaquinol 7 [cytosol] ⇌ 2 Ferrocytochrome C [cytosol] + 3 H+ [extracellular space] + Menaquinone 7 [cytosol] | several | 1.10.2.2 | BATR8222_RS05840 and BATR8222_RS05845 and BATR8222_RS05850 | -
CYO1b: cytochrome-c oxidase (2 protons) | 2 Ferrocytochrome C + 2 H+ + 0.5 O2 → 2 Ferricytochrome c + H2O | cytosol | 1.9.3.1 | BATR8222_RS01895 or BATR8222_RS01880 or BATR8222_RS01890 or BATR8222_RS01885 | -
CYOO3: cytochrome-c oxidase (H+/e- = 2) | 2 Ferrocytochrome C [cytosol] + 6 H+ [cytosol] + 0.5 O2 [cytosol] → 2 Ferricytochrome c [cytosol] + H2O [cytosol] + 4 H+ [extracellular space] | several | 1.9.3.1 | BATR8222_RS01885 and BATR8222_RS01890 and BATR8222_RS01880 and BATR8222_RS01895 | -
FDMO: FMNH2-dependent monooxygenase | Reduced FMN + Isethionic acid + O2 → FMN + glycolaldehyde + H2O + H+ + Sulfite | cytosol | 1.14.14.5 | BATR8222_RS15805 or WP_013390448.1 | -
FDMO2: FMNH2-dependent monooxygenase (methanesulfonate) | Reduced FMN + methanesulfonate + O2 → formaldehyde + FMN + H2O + H+ + Sulfite | cytosol | 1.14.14.34, 1.14.14.5, 1.14.14. | BATR8222_RS15805 or WP_013390448.1 | -
FDMO3: FMNH2-dependent monooxygenase (ethanesulfonate) | ethanesulfonate + Reduced FMN + O2 → Acetaldehyde + FMN + H2O + H+ + Sulfite | cytosol | - | WP_013390448.1 or BATR8222_RS15805 | -
FDMO4: FMNH2-dependent monooxygenase (butanesulfonate) | butanesulfonate + Reduced FMN + O2 → Butanal + FMN + H2O + H+ + Sulfite | cytosol | 1.14.14.5 | WP_013390448.1 or BATR8222_RS15805 | -
FDMO5: FMN-dependent monooxygenase (hexanesulfonate) | Reduced FMN + hexanesulfonate + O2 → FMN + H2O + H+ + hexanal + Sulfite | cytosol | - | BATR8222_RS15805 or WP_013390448.1 | -
FDMO6: FMNH2-dependent monooxygenase (sulfoacetate) | Reduced FMN + O2 + sulfoacetate → FMN + glyoxylate + H2O + H+ + Sulfite | cytosol | - | BATR8222_RS15805 or WP_013390448.1 | -
FE2DH: Fe2 NAD oxidoreductase | 2 Fe2+ + H+ + NAD+ ⇌ 2 Fe3+ + NADH | cytosol | - | BATR8222_RS11470 or BATR8222_RS19005 | -
bio1 | 0.0030965 10-Formyltetrahydrofolate + 0.0030965 2-Demethylmenaquinone 8 + 0.0030965 5-Methyltetrahydrofolate + 0.0030965 acyl carrier protein + 0.025011 Peptidoglycan polymer (n subunits) + 0.0030965 Adenosylcobalamin + 0.42793 L-alanine + 0.0030965 S-Adenosyl-L-methionine + 0.2467 L-arginine + 0.20083 L-asparagine + 0.20083 L-aspartate + 40.1102 ATP + 0.0030965 calcium(2+) + 0.0030965 Chloride + 0.010648 cardiolipin (tetraoctadecanoyl, n-C18:0) + 0.010648 cardiolipin (14-methyl-hexadecanoyl, anteiso-C17) + 0.010648 cardiolipin (15-methyl-hexadecanoyl, iso-C17) + 0.0030965 CoA + 0.0030965 Co2+ + 0.084104 CTP + 0.0030965 Cu2+ + 0.076147 L-cysteine + 0.018233 dATP + 0.013811 dCTP + 0.013811 dGTP + DNA replication + 0.018233 dTTP + 0.0030965 FAD + 0.0030965 Fe2+ + 0.0030965 Fe3+ + 0.21909 L-glutamine + 0.21909 L-glutamate + 0.50987 Glycine + 0.001806 glycerol teichoic acid (n=45), linked, unsubstituted + 0.001806 glycerol teichoic acid (n=45), linked, D-ala substituted + 0.001806 glycerol teichoic acid (n=45), linked, glucose substituted + 0.0030965 Reduced glutathione + 0.13541 GTP + 35.5403 H2O + 0.079264 L-histidine + 0.2418 L-isoleucine + 0.0030965 potassium + 0.37539 L-leucine + 0.28544 L-lysine + 0.1278 L-methionine + 0.0030965 magnesium + 0.0030965 Mn2+ + 0.0030965 Menaquinone 8 + 0.0030965 NAD+ + 0.0030965 NADP+ + 0.010648 phosphatidylethanolamine (dioctadecanoyl, n-C18:0) + 0.010648 Phosphatidylethanolamine (14-methyl-hexadecanoyl, anteiso-C17) + 0.010648 Phosphatidylethanolamine (15-methyl-hexadecanoyl, iso-C17) + 0.010648 Phosphatidylglycerol (dioctadecanoyl, n-C18:0) + 0.010648 Phosphatidylglycerol (14-methyl-hexadecanoyl, anteiso-C17) + 0.010648 Phosphatidylglycerol (15-methyl-hexadecanoyl, iso-C17) + 0.15452 L-phenylalanine + 0.0030965 Protoheme + 0.18435 L-proline + Protein biosynthesis + 0.0030965 Putrescine + 0.0030965 Pyridoxal 5-phosphate + 0.0030965 Ubiquinone-8 + 0.0030965 Riboflavin + RNA transcription + 0.17946 L-serine + 0.0030965 Siroheme + 0.0030965 sulfate + 0.0030965 Spermidine + 0.001885 minor teichoic acid (acetylgalactosamine glucose phosphate, n=30) + 0.001806 teichuronic acid (GlcA + GalNac, 45 repeating unit) + 0.0030965 5,6,7,8-Tetrahydrofolate + 0.0030965 Thiamine diphosphate + 0.21107 L-threonine + 0.047202 L-tryptophan + 0.12068 L-tyrosine + 0.025011 Undecaprenyl diphosphate + 0.001806 UDP-D-glucuronate + 0.090832 UTP + 0.35223 L-valine + 0.0030965 Zinc → 0.025011 Peptidoglycan polymer (n-1 subunits) + 40 ADP + 0.0030965 apoprotein + Produced biomass + 0.0030965 Cobinamide + 0.0030965 5,6-Dimethylbenzimidazole + 40 H+ + 39.9969 phosphate + 0.48461 Diphosphate | cytosol | - | - | -
FLVRx: flavin reductase (NAD) | H+ + NADH + Riboflavin → NAD+ + Reduced riboflavin | cytosol | 1.5.1.36, 1.5.1.41 | BATR8222_RS04565 | -
FRDOr: ferredoxin oxidoreductase | Reduced ferredoxin + NADP+ ⇌ Oxidized ferredoxin + H+ + NADPH | cytosol | 1.18.1.2 | WP_003328055.1 or WP_010789819.1 | -
HYD1: hydrogenase (ubiquinone-8: 2 protons) | Hydrogen [cytosol] + 2 H+ [cytosol] + Ubiquinone-8 [cytosol] → 2 H+ [extracellular space] + Ubiquinol-8 [cytosol] | several | 1.12.99.6 | (BATR8222_RS19045 or BATR8222_RS13680) and unknown genes | -
NADH5: NADH dehydrogenase (ubiquinone-8 ) | H+ + NADH + Ubiquinone-8 → NAD+ + Ubiquinol-8 | cytosol | 1.6.5.3 | (BATR8222_RS03225 or BATR8222_RS11935 or WP_003327101.1 or BATR8222_RS11900 or WP_013390645.1) or BATR8222_RS12625 | -
NADH9: NADH dehydrogenase (demethylmenaquinone-8 & 0 protons) | 2-Demethylmenaquinone 8 + H+ + NADH → 2-Demethylmenaquinol 8 + NAD+ | cytosol | 1.6.5.3 | (BATR8222_RS03225 or BATR8222_RS11935 or WP_013390645.1 or WP_003327101.1 or BATR8222_RS11900) or BATR8222_RS12625 | -
NO3R1: Nitrate reductase (Ubiquinol-8) | 2 H+ [cytosol] + Nitrate [cytosol] + Ubiquinol-8 [cytosol] → H2O [cytosol] + 2 H+ [extracellular space] + Nitrite [cytosol] + Ubiquinone-8 [cytosol] | several | 1.7.99.4 | 743711.3.2192_1.peg or 743711.3.2193_2.peg or 743711.3.2194_4.peg or 743711.3.2195_3.peg | -
NTRIR2x: nitrite Reductase (NADH) | 5 H+ + 3 NADH + Nitrite → 2 H2O + 3 NAD+ + Ammonium | cytosol | 1.7.1.15 | 743711.3.1713_49.peg or 743711.3.1714_52.peg | -
NTRIR2y: Nitrite reductase (NADP) | 5 H+ + 3 NADPH + Nitrite → 2 H2O + 3 NADP+ + Ammonium | cytosol | 1.7.1.4 | 743711.3.1713_49.peg or 743711.3.1714_52.peg | -
SNG3PQOR: sn-glycerol 3-phosphate:quinone oxidoreductase | Glycerol 3-phosphate + Chinone ⇌ Dihydroxyacetone phosphate + Hydroquinone | cytosol | - | WP_004429747.1 or WP_003327831.1 | -
CYOmq: Cytochrome oxidase, proton pump (Menaquinol) | 4 H+ [cytosol] + Menaquinol 8 [cytosol] + 0.5 O2 [cytosol] → H2O [cytosol] + 4 H+ [extracellular space] + Menaquinone 8 [cytosol] | several | 1.10.3.12 | 743711.3.396_8.peg or 743711.3.397_7.peg or 743711.3.398_6.peg or 743711.3.399_5.peg | -
NADH10: NADH dehydrogenase (menaquinone-8 & 0 protons) | H+ + Menaquinone 8 + NADH → Menaquinol 8 + NAD+ | cytosol | 1.6.5.3 | (BATR8222_RS11935 or BATR8222_RS03225 or WP_003327101.1 or BATR8222_RS11900 or WP_013390645.1) or BATR8222_RS12625 | -
CYTBD2: cytochrome oxidase bd (menaquinol-8: 2 protons) | 2 H+ [cytosol] + Menaquinol 8 [cytosol] + 0.5 O2 [cytosol] → H2O [cytosol] + 2 H+ [extracellular space] + Menaquinone 8 [cytosol] | several | 1.10.3.12 | 743711.3.2934_19.peg or 743711.3.2935_17.peg or 743711.3.4055_17.peg or 743711.3.4056_19.peg | -
NO3R2: Nitrate reductase (Menaquinol-8) | 2 H+ [cytosol] + Menaquinol 8 [cytosol] + Nitrate [cytosol] → H2O [cytosol] + 2 H+ [extracellular space] + Menaquinone 8 [cytosol] + Nitrite [cytosol] | several | 1.7.99.4 | 743711.3.2192_1.peg or 743711.3.2193_2.peg or 743711.3.2194_4.peg or 743711.3.2195_3.peg | -